32194617_MC_GEM (izzymgm/SBMLfiles_kbase), a genome-scale metabolic model of an organism or community that the file does not name: subsystems with one or two reactions
The model file names no subsystems; reactions are grouped by the subsystem or pathway that their identifiers have in BiGG, VMH, KEGG or MetaCyc, so a group may be only a fragment of its pathway.

Cholesterol metabolism
1. Hydroxymethylglutaryl CoA synthase, EC 2.3.3.10
   Acetoacetyl-CoA + Acetyl-CoA + H2O → CoA + H+ + Hydroxymethylglutaryl CoA  (cytosol)
   Genes: SK141_RS07565
2. Farnesyltranstransferase, EC 2.5.1.29
   Farnesyl diphosphate + Isopentenyl diphosphate → Geranylgeranyl diphosphate + Diphosphate  (cytosol)
   Genes: SK141_RS03410

Purine metabolism
1. Nucleoside diphosphate kinase  ATPIDP, EC 2.7.4.6
   ATP + IDP ⇌ ADP + ITP  (cytosol)
   Genes: SK141_RS08300

Nucleotide Metabolism
1. Adenylate kinase (Inorganic triphosphate), EC 2.7.4.3
   AMP + Inorganic triphosphate ⇌ ADP + Diphosphate  (cytosol)
   Genes: SK141_RS08495
2. CTP synthase  NH3, EC 6.3.4.2
   ATP + Ammonium + UTP → ADP + CTP + 2 H+ + Phosphate  (cytosol)
   Genes: SK141_RS01710

Glycine and Serine Metabolism
1. Glycine hydroxymethyltransferase, reversible, EC 2.1.2.1
   Glycine + H2O + 5,10-Methylenetetrahydrofolate → L-Serine + 5,6,7,8-Tetrahydrofolate  (cytosol)
   Genes: SK141_RS04530
2. L-serine deaminase, EC 4.3.1.15, 4.3.1.17, 4.3.1.19
   L-Serine → Ammonium + Pyruvate  (cytosol)
   Genes: SK141_RS08960 and SK141_RS08965

Fructose and mannose metabolism
1. D Fructose 1 phosphate D glyceraldehyde 3 phosphate lyase, EC 4.1.2.13
   D-Fructose 1-phosphate ⇌ Dihydroxyacetone phosphate + D-Glyceraldehyde  (cytosol)
   Genes: SK141_RS01965
2. Triokinase, EC 2.7.1.28
   ATP + D-Glyceraldehyde → ADP + Glyceraldehyde 3-phosphate + H+  (cytosol)
   Genes: SK141_RS04175

Thiamine metabolism
1. Thiaminase, EC 3.5.99.2
   H2O + Thiamin → 4-Amino-5-hydroxymethyl-2-methylpyrimidine + 4-Methyl-5-(2-hydroxyethyl)-thiazole + H+  (cytosol)
   Genes: SK141_RS02125
2. Thiamine diphosphokinase, EC 2.7.6.2
   ATP + Thiamin → AMP + H+ + Thiamine diphosphate  (cytosol)
   Genes: SK141_RS01165

Carbohydrate Metabolism
1. Acetolactate decarboxylase, EC 4.1.1.5
   (S)-2-Acetolactate + H+ → R Acetoin + CO2  (cytosol)
   Genes: SK141_RS02580

ROS Detoxification
1. Superoxide dismutase, EC 1.15.1.1
   2 H+ + 2 Superoxide anion → Hydrogen peroxide + O2  (cytosol)
   Genes: SK141_RS03030

Amino acid metabolism: Proline and Arginine metabolism
1. Agmatine deiminase
   Agmatine + H2O → N-Carbamoylputrescine + Ammonium  (cytosol)
   Genes: SK141_RS04385
2. N-carbamoylputrescine amidase
   N-Carbamoylputrescine + H2O + 2 H+ → CO2 + Ammonium + Putrescine  (cytosol)
   Genes: SK141_RS04380

Urea cycle/amino group metabolism
1. Spermine synthase, EC 2.5.1.16, 2.5.1.22
   S-Adenosylmethioninamine + Spermidine → 5-Methylthioadenosine + H+ + Spermine  (cytosol)
   Genes: SK141_RS04400

Amino acid metabolism: Lysine biosynthesis
1. 4-hydroxy-tetrahydrodipicolinate synthase
   L-Aspartate 4-semialdehyde + Pyruvate → (2S,4S)-4-Hydroxy-2,3,4,5-tetrahydrodipicolinate + H2O + H+  (cytosol)
   Genes: SK141_RS04570
2. 4-hydroxy-tetrahydrodipicolinate reductase
   (2S,4S)-4-Hydroxy-2,3,4,5-tetrahydrodipicolinate + H+ + NADPH → H2O + NADP+ + 2,3,4,5-Tetrahydrodipicolinate  (cytosol)
   Genes: SK141_RS06260

Anaplerotic Reactions
1. Phosphoenolpyruvate carboxylase, EC 4.1.1.31
   CO2 + H2O + Phosphoenolpyruvate → H+ + Oxaloacetate + Phosphate  (cytosol)
   Genes: SK141_RS05085
2. Inorganic diphosphatase, EC 3.6.1.1
   H2O + Diphosphate → H+ + 2 Phosphate  (cytosol)
   Genes: SK141_RS06130

Amino Acid Metabolism
1. L-alanine dehydrogenase, EC 1.4.1.1
   L-Alanine + H2O + NAD+ → H+ + NADH + Ammonium + Pyruvate  (cytosol)
   Genes: SK141_RS05360

Citric Acid Cycle
1. Succinate dehydrogenase, EC 1.3.5.1
   FAD + Succinate ⇌ FADH2 + Fumarate  (cytosol)
   Genes: SK141_RS08400 or SK141_RS08405 or SK141_RS05870 or SK141_RS05875
2. Succinyl-CoA synthetase (ADP-forming), EC 6.2.1.5
   ATP + CoA + Succinate ⇌ ADP + Phosphate + Succinyl-CoA  (cytosol)
   Genes: SK141_RS00150

Nicotinate and nicotinamide metabolism
1. NAPRTase (rev), EC 2.4.2.11
   H+ + Nicotinate + 5-Phospho-alpha-D-ribose 1-diphosphate ⇌ Nicotinate D-ribonucleotide + Diphosphate  (cytosol)
   Genes: SK141_RS06025

Cplx Carb
1. UDP N acetylmuramoyl L alanyl D glutamate lysine synthetase alpha glutamate
   ATP + L-Lysine + UDP-N-acetylmuramoyl-L-alanyl-D-glutamate → ADP + 2 H+ + Phosphate + UDP-N-acetylmuramoyl-L-alanyl-D-glutamyl-L-lysine  (cytosol)
   Genes: SK141_RS06105

Aminosugar metabolism
1. UDP-N-acetyl-D-glucosamine 2-epimerase (Hydrolysis), EC 3.2.1.183, 5.1.3.14, 5.1.3.7
   H2O + UDP-N-acetyl-D-glucosamine ⇌ N-Acetyl-D-mannosamine + H+ + UDP  (cytosol)
   Genes: SK141_RS06170
2. UDP-N-acetylglucosamine 4-epimerase, EC 5.1.3.2, 5.1.3.7
   UDP-N-acetyl-D-glucosamine → UDP-N-acetyl-D-galactosamine  (cytosol)
   Genes: SK141_RS06355

Biotin metabolism
1. Biotin acetyl CoA carboxylase ligase, EC 6.2.1.11, 6.3.4.10, 6.3.4.11
   ATP + Biotin + H+ → Biotinyl 5 AMP + Diphosphate  (cytosol)
   Genes: SK141_RS07130

Butanoate metabolism
1. HCO3 equilibration reaction, EC 4.2.1.1
   CO2 + H2O ⇌ H+ + Bicarbonate  (cytosol)
   Genes: SK141_RS00130

Histidine metabolism
1. Phosphoribosylpyrophosphate synthetase, EC 2.7.6.1
   ATP + Alpha-D-Ribose 5-phosphate → AMP + H+ + 5-Phospho-alpha-D-ribose 1-diphosphate  (cytosol)
   Genes: SK141_RS03995 or SK141_RS00135

IMP Biosynthesis
1. Phosphoribosylaminoimidazole carboxylase, EC 4.1.1.21
   5-amino-1-(5-phospho-D-ribosyl)imidazole + CO2 → 5-amino-1-(5-phospho-D-ribosyl)imidazole-4-carboxylate + H+  (cytosol)
   Genes: SK141_RS00250 and SK141_RS00255

Carbohydrates and related molecules
1. A galactosidase  stachyose, EC 3.2.1.22, 3.2.1.26
   H2O + Stachyose → D-Galactose + Raffinose  (cytosol)
   Genes: SK141_RS07120
2. Isomaltulose synthase, EC 5.4.99.11
   Palatinose ⇌ Sucrose  (cytosol)

Folate biosynthesis
1. Dihydroneopterin aldolase
   Dihydroneopterin → 2 Amino 4 hydroxy 6 hydroxymethyl 7 8 dihydropteridine + Glycolaldehyde  (cytosol)
   Genes: SK141_RS01070
2. 5,6,7,8-Tetrahydrofolate:NAD+ oxidoreductase, EC 1.5.1.3
   Folate + 2 NADPH + 2 H+ → 5,6,7,8-Tetrahydrofolate + 2 NADP+  (cytosol)
   Genes: SK141_RS07480 or SK141_RS06335

Biomass and maintenance functions
1. ATP maintenance requirement, EC 3.6.1.15, 3.6.1.3, 3.6.1.5
   ATP + H2O → ADP + H+ + Phosphate  (cytosol)

ATP-driven transport
1. L-lysine transport via ABC system, EC 3.6.3.21
   ATP [cytosol] + H2O [cytosol] + L-Lysine [extracellular space] → ADP [cytosol] + H+ [cytosol] + L-Lysine [cytosol] + Phosphate [cytosol]
   Genes: SK141_RS02085

Alternate Carbon, Butanediol Metabolism
1. Acetoin dehydrogenase
   R Acetoin + CoA + NAD+ → Acetaldehyde + Acetyl-CoA + H+ + NADH  (cytosol)
   Genes: SK141_RS04235 and SK141_RS04240 and SK141_RS04245 and SK141_RS04250

Amino acid metabolism: Cysteine and Methionine metabolism
1. DNA (cytosine-5-)-methyltransferase, EC 2.1.1.37
   S-Adenosyl-L-methionine + DNA → S-Adenosyl-L-homocysteine + DNA 5-methylcytosine + H+  (cytosol)
   Genes: SK141_RS02770

Inorganic Ion Transport and Metabolism
1. Ferroxidase, EC 1.16.3.1
   4 Fe2+ + 4 H+ + O2 → 4 Iron (Fe3+) + 2 H2O  (cytosol)
   Genes: SK141_RS01860

ORN transport
1. Ornithine transport via ABC system, EC 3.6.3.21
   ATP [cytosol] + H2O [cytosol] + L Ornithine [extracellular space] → ADP [cytosol] + H+ [cytosol] + L Ornithine [cytosol] + Phosphate [cytosol]
   Genes: SK141_RS02085

Fatty acid biosynthesis
1. FATTY-acyl-acp hydrolase, EC 3.1.2.14
   H2O + Cis-octadec-11-enoyl-[acyl-carrier protein] (n-C18:1) → Acyl carrier protein + H+ + Octadecenoate (n-C18:1)  (cytosol)
2. FATTY-acyl-acp hydrolase, EC 3.1.2.14
   H2O + Octadecanoyl-ACP (n-C18:0ACP) → Acyl carrier protein + H+ + Octadecanoate (n-C18:0)  (cytosol)

Cell Wall/Membrane/Envelope Metabolism
1. Phosphatidic acid phosphatase
   H2O + 0.01 Phosphatidic acid → 0.01 diacylglycerol + Phosphate  (cytosol)
   Genes: SK141_RS01305

PEP-dependent transporter
1. Tagatose transport via PEP:Pyr PTS
   Phosphoenolpyruvate [cytosol] + Tagatose [extracellular space] → D-Tagatose 6-phosphate [cytosol] + Pyruvate [cytosol]
   Genes: SK141_RS04665 and SK141_RS04670 and SK141_RS04700 and SK141_RS04705

Glycerolipid metabolism
1. Dihydroxyacetone kinase, EC 2.7.1.29
   ATP + Dihydroxyacetone → ADP + Dihydroxyacetone phosphate + H+  (cytosol)